One subsystem of AGORA2 Escherichia coli DEC2B, a genome-scale metabolic model of Escherichia coli DEC2B, version 2.01: 1140 reactions (part 2 of 6).

reaction | equation | compartment | EC | gene rule | PMID
L-alanyl-L-aspartate transport via ABC system, periplasmatic | L-alanyl-L-aspartate [periplasm] + ATP [cytosol] + H2O [cytosol] → ADP [cytosol] + L-alanyl-L-aspartate [cytosol] + H+ [cytosol] + phosphate [cytosol] | several | - | - | -
L-alanyl-L-glutamine diffusion extracellular to periplasm | L-alanyl-L-glutamine [extracellular space] ⇌ L-alanyl-L-glutamine [periplasm] | several | - | - | -
L-alanyl-L-glutamine transport via ABC system, periplasmatic | L-alanyl-L-glutamine [periplasm] + ATP [cytosol] + H2O [cytosol] → ADP [cytosol] + L-alanyl-L-glutamine [cytosol] + H+ [cytosol] + phosphate [cytosol] | several | - | - | -
L-alanyl-L-glutamate diffusion extracellular to periplasm | L-alanyl-L-glutamate [extracellular space] ⇌ L-alanyl-L-glutamate [periplasm] | several | - | - | -
L-alanyl-L-glutamate transport via ABC system, periplasmatic | L-alanyl-L-glutamate [periplasm] + ATP [cytosol] + H2O [cytosol] → ADP [cytosol] + L-alanyl-L-glutamate [cytosol] + H+ [cytosol] + phosphate [cytosol] | several | - | - | -
L-alanylglycine diffusion extracellular to periplasm | L-alanylglycine [extracellular space] ⇌ L-alanylglycine [periplasm] | several | - | - | -
L-alanylglycine transport via ABC system, periplasmatic | L-alanylglycine [periplasm] + ATP [cytosol] + H2O [cytosol] → ADP [cytosol] + L-alanylglycine [cytosol] + H+ [cytosol] + phosphate [cytosol] | several | - | - | -
L-alanyl-L-histidine diffusion extracellular to periplasm | L-alanyl-L-histidine [extracellular space] ⇌ L-alanyl-L-histidine [periplasm] | several | - | - | -
L-alanyl-L-histidine transport via ABC system, periplasmatic | L-alanyl-L-histidine [periplasm] + ATP [cytosol] + H2O [cytosol] → ADP [cytosol] + L-alanyl-L-histidine [cytosol] + H+ [cytosol] + phosphate [cytosol] | several | - | - | -
L-alanyl-L-leucine diffusion extracellular to periplasm | L-alanyl-L-leucine [extracellular space] ⇌ L-alanyl-L-leucine [periplasm] | several | - | - | -
L-alanyl-L-leucine transport via ABC system, periplasmatic | L-alanyl-L-leucine [periplasm] + ATP [cytosol] + H2O [cytosol] → ADP [cytosol] + L-alanyl-L-leucine [cytosol] + H+ [cytosol] + phosphate [cytosol] | several | - | - | -
L-alanyl-L-threonine diffusion extracellular to periplasm | L-alanyl-L-threonine [extracellular space] ⇌ L-alanyl-L-threonine [periplasm] | several | - | - | -
L-alanyl-L-threonine transport via ABC system, periplasmatic | L-alanyl-L-threonine [periplasm] + ATP [cytosol] + H2O [cytosol] → ADP [cytosol] + L-alanyl-L-threonine [cytosol] + H+ [cytosol] + phosphate [cytosol] | several | - | - | -
D-alanine diffusion extracellular to periplasm | D-alanine [extracellular space] ⇌ D-alanine [periplasm] | several | - | - | -
D-Alanine Transport via Proton Symport, periplasmatic | D-alanine [periplasm] + H+ [periplasm] ⇌ D-alanine [cytosol] + H+ [cytosol] | several | - | - | -
L-alanine diffusion extracellular to periplasm | L-alanine [extracellular space] ⇌ L-alanine [periplasm] | several | - | - | -
Transport of Alanine via Pat4, periplasmatic | L-alanine [periplasm] ⇌ L-alanine [cytosol] | several | - | - | -
L-alanine transport in via proton symport, periplasmatic | L-alanine [periplasm] + H+ [periplasm] → L-alanine [cytosol] + H+ [cytosol] | several | - | - | -
Allantoin diffusion extracellular to periplasm | Allantoin [extracellular space] ⇌ Allantoin [periplasm] | several | - | - | -
Allatoin transport in via proton symport, periplasmatic | Allantoin [periplasm] + H+ [periplasm] ⇌ Allantoin [cytosol] + H+ [cytosol] | several | - | - | -
4-Hydroxyalprazolam Glucuronide diffusion extracellular to periplasm | 4-Hydroxyalprazolam Glucuronide [extracellular space] ⇌ 4-Hydroxyalprazolam Glucuronide [periplasm] | several | - | - | -
Glucuronate transport in via proton symport 4-Hydroxyalprazolam Glucuronide, periplasmatic | 4-Hydroxyalprazolam Glucuronide [periplasm] + H+ [periplasm] → 4-Hydroxyalprazolam Glucuronide [cytosol] + H+ [cytosol] | several | - | - | -
beta-glucuronidase reaction product export 4-Hydroxyalprazolam, periplasmatic | 4-Hydroxyalprazolam [cytosol] → 4-Hydroxyalprazolam [periplasm] | several | - | - | -
4-Hydroxyalprazolam diffusion extracellular to periplasm | 4-Hydroxyalprazolam [extracellular space] ⇌ 4-Hydroxyalprazolam [periplasm] | several | - | - | -
Alpha-Hydroxyalprazolam Glucuronide diffusion extracellular to periplasm | Alpha-Hydroxyalprazolam Glucuronide [extracellular space] ⇌ Alpha-Hydroxyalprazolam Glucuronide [periplasm] | several | - | - | -
Glucuronate transport in via proton symport Alpha-Hydroxyalprazolam Glucuronide, periplasmatic | Alpha-Hydroxyalprazolam Glucuronide [periplasm] + H+ [periplasm] → Alpha-Hydroxyalprazolam Glucuronide [cytosol] + H+ [cytosol] | several | - | - | -
beta-glucuronidase reaction product export Alpha-Hydroxyalprazolam, periplasmatic | Alpha-Hydroxyalprazolam [cytosol] → Alpha-Hydroxyalprazolam [periplasm] | several | - | - | -
Alpha-Hydroxyalprazolam diffusion extracellular to periplasm | Alpha-Hydroxyalprazolam [extracellular space] ⇌ Alpha-Hydroxyalprazolam [periplasm] | several | - | - | -
Desmethylalfentanil Glucuronide (AM14 Glucuronide) diffusion extracellular to periplasm | Desmethylalfentanil Glucuronide (AM14 Glucuronide) [extracellular space] ⇌ Desmethylalfentanil Glucuronide (AM14 Glucuronide) [periplasm] | several | - | - | -
Glucuronate transport in via proton symport Desmethylalfentanil Glucuronide (AM14 Glucuronide), periplasmatic | Desmethylalfentanil Glucuronide (AM14 Glucuronide) [periplasm] + H+ [periplasm] → Desmethylalfentanil Glucuronide (AM14 Glucuronide) [cytosol] + H+ [cytosol] | several | - | - | -
beta-glucuronidase reaction product export Desmethylalfentanil (AM14), periplasmatic | Desmethylalfentanil (AM14) [cytosol] → Desmethylalfentanil (AM14) [periplasm] | several | - | - | -
Desmethylalfentanil (AM14) diffusion extracellular to periplasm | Desmethylalfentanil (AM14) [extracellular space] ⇌ Desmethylalfentanil (AM14) [periplasm] | several | - | - | -
beta-glucuronidase reaction product export AM1c (cyclosporine), periplasmatic | AM1c (cyclosporine) [cytosol] → AM1c (cyclosporine) [periplasm] | several | - | - | -
AM1c (cyclosporine) diffusion extracellular to periplasm | AM1c (cyclosporine) [extracellular space] ⇌ AM1c (cyclosporine) [periplasm] | several | - | - | -
AM1c-glucuronide (cyclosporine) diffusion extracellular to periplasm | AM1c-glucuronide (cyclosporine) [extracellular space] ⇌ AM1c-glucuronide (cyclosporine) [periplasm] | several | - | - | -
Glucuronate transport in via proton symport AM1c-glucuronide (cyclosporine), periplasmatic | AM1c-glucuronide (cyclosporine) [periplasm] + H+ [periplasm] → AM1c-glucuronide (cyclosporine) [cytosol] + H+ [cytosol] | several | - | - | -
N-(4-Hydroxyphenyl)Propanamide Glucuronide (AM5 Glucuronide) diffusion extracellular to periplasm | N-(4-Hydroxyphenyl)Propanamide Glucuronide (AM5 Glucuronide) [extracellular space] ⇌ N-(4-Hydroxyphenyl)Propanamide Glucuronide (AM5 Glucuronide) [periplasm] | several | - | - | -
Glucuronate transport in via proton symport N-(4-Hydroxyphenyl)Propanamide Glucuronide (AM5 Glucuronide), periplasmatic | N-(4-Hydroxyphenyl)Propanamide Glucuronide (AM5 Glucuronide) [periplasm] + H+ [periplasm] → N-(4-Hydroxyphenyl)Propanamide Glucuronide (AM5 Glucuronide) [cytosol] + H+ [cytosol] | several | - | - | -
beta-glucuronidase reaction product export N-(4-Hydroxyphenyl)Propanamide (AM5), periplasmatic | N-(4-Hydroxyphenyl)Propanamide (AM5) [cytosol] → N-(4-Hydroxyphenyl)Propanamide (AM5) [periplasm] | several | - | - | -
N-(4-Hydroxyphenyl)Propanamide (AM5) diffusion extracellular to periplasm | N-(4-Hydroxyphenyl)Propanamide (AM5) [extracellular space] ⇌ N-(4-Hydroxyphenyl)Propanamide (AM5) [periplasm] | several | - | - | -
Desmethylnoralfentanil Glucuronide (AM6 Glucuronide) diffusion extracellular to periplasm | Desmethylnoralfentanil Glucuronide (AM6 Glucuronide) [extracellular space] ⇌ Desmethylnoralfentanil Glucuronide (AM6 Glucuronide) [periplasm] | several | - | - | -
Glucuronate transport in via proton symport Desmethylnoralfentanil Glucuronide (AM6 Glucuronide), periplasmatic | Desmethylnoralfentanil Glucuronide (AM6 Glucuronide) [periplasm] + H+ [periplasm] → Desmethylnoralfentanil Glucuronide (AM6 Glucuronide) [cytosol] + H+ [cytosol] | several | - | - | -
beta-glucuronidase reaction product export Desmethylnoralfentanil (AM6), periplasmatic | Desmethylnoralfentanil (AM6) [cytosol] → Desmethylnoralfentanil (AM6) [periplasm] | several | - | - | -
Desmethylnoralfentanil (AM6) diffusion extracellular to periplasm | Desmethylnoralfentanil (AM6) [extracellular space] ⇌ Desmethylnoralfentanil (AM6) [periplasm] | several | - | - | -
Carboxylamiodarone Glucuronide (M19) diffusion extracellular to periplasm | Carboxylamiodarone Glucuronide (M19) [extracellular space] ⇌ Carboxylamiodarone Glucuronide (M19) [periplasm] | several | - | - | -
Glucuronate transport in via proton symport Carboxylamiodarone Glucuronide (M19), periplasmatic | Carboxylamiodarone Glucuronide (M19) [periplasm] + H+ [periplasm] → Carboxylamiodarone Glucuronide (M19) [cytosol] + H+ [cytosol] | several | - | - | -
beta-glucuronidase reaction product export Carboxylamiodarone (M12), periplasmatic | Carboxylamiodarone (M12) [cytosol] → Carboxylamiodarone (M12) [periplasm] | several | - | - | -
Carboxylamiodarone (M12) diffusion extracellular to periplasm | Carboxylamiodarone (M12) [extracellular space] ⇌ Carboxylamiodarone (M12) [periplasm] | several | - | - | -
Amiodarone Glucuronide (M16) diffusion extracellular to periplasm | Amiodarone Glucuronide (M16) [extracellular space] ⇌ Amiodarone Glucuronide (M16) [periplasm] | several | - | - | -
Glucuronate transport in via proton symport Amiodarone Glucuronide (M16), periplasmatic | Amiodarone Glucuronide (M16) [periplasm] + H+ [periplasm] → Amiodarone Glucuronide (M16) [cytosol] + H+ [cytosol] | several | - | - | -
beta-glucuronidase reaction product export Amiodarone, periplasmatic | Amiodarone [cytosol] → Amiodarone [periplasm] | several | - | - | -
Amiodarone diffusion extracellular to periplasm | Amiodarone [extracellular space] ⇌ Amiodarone [periplasm] | several | - | - | -
Amantadine M6 Glucuronide diffusion extracellular to periplasm | Amantadine M6 Glucuronide [extracellular space] ⇌ Amantadine M6 Glucuronide [periplasm] | several | - | - | -
Glucuronate transport in via proton symport Amantadine M6 Glucuronide, periplasmatic | Amantadine M6 Glucuronide [periplasm] + H+ [periplasm] → Amantadine M6 Glucuronide [cytosol] + H+ [cytosol] | several | - | - | -
beta-glucuronidase reaction product export Oxidation Product Of M3 M6, periplasmatic | Oxidation Product Of M3 M6 [cytosol] → Oxidation Product Of M3 M6 [periplasm] | several | - | - | -
Oxidation Product Of M3 M6 diffusion extracellular to periplasm | Oxidation Product Of M3 M6 [extracellular space] ⇌ Oxidation Product Of M3 M6 [periplasm] | several | - | - | -
4-Aminobenzoylglycine Glucuronide diffusion extracellular to periplasm | 4-Aminobenzoylglycine Glucuronide [extracellular space] ⇌ 4-Aminobenzoylglycine Glucuronide [periplasm] | several | - | - | -
Glucuronate transport in via proton symport 4-Aminobenzoylglycine Glucuronide, periplasmatic | 4-Aminobenzoylglycine Glucuronide [periplasm] + H+ [periplasm] → 4-Aminobenzoylglycine Glucuronide [cytosol] + H+ [cytosol] | several | - | - | -
beta-glucuronidase reaction product export 4-Aminobenzoylglycine, periplasmatic | 4-Aminobenzoylglycine [cytosol] → 4-Aminobenzoylglycine [periplasm] | several | - | - | -
4-Aminobenzoylglycine diffusion extracellular to periplasm | 4-Aminobenzoylglycine [extracellular space] ⇌ 4-Aminobenzoylglycine [periplasm] | several | - | - | -
L-arabinose diffusion extracellular to periplasm | L-arabinose [extracellular space] ⇌ L-arabinose [periplasm] | several | - | - | -
L-arabinose transport via ABC system, periplasmatic | L-arabinose [periplasm] + ATP [cytosol] + H2O [cytosol] → ADP [cytosol] + L-arabinose [cytosol] + H+ [cytosol] + phosphate [cytosol] | several | 3.6.3.17 | - | -
Arbutin diffusion extracellular to periplasm | Arbutin [extracellular space] ⇌ Arbutin [periplasm] | several | - | - | -
arbutin transport via PEP:Pyr PTS, periplasmatic | Arbutin [periplasm] + Phosphoenolpyruvate [cytosol] → Arbutin 6-phosphate [cytosol] + Pyruvate [cytosol] | several | - | - | -
L-arginine diffusion extracellular to periplasm | L-arginine [extracellular space] ⇌ L-arginine [periplasm] | several | - | - | -
Y+Lat2 Utilized Transport, periplasmatic | L-arginine [periplasm] + Ornithine [cytosol] ⇌ L-arginine [cytosol] + Ornithine [periplasm] | several | - | - | -
ornithine transport via ABC system, periplasmatic | ATP [cytosol] + H2O [cytosol] + Ornithine [periplasm] → ADP [cytosol] + H+ [cytosol] + Ornithine [cytosol] + phosphate [cytosol] | several | 3.6.3.21 | - | -
putrescine/ornithine antiporter, periplasmatic | Ornithine [cytosol] + Putrescine [periplasm] ⇌ Ornithine [periplasm] + Putrescine [cytosol] | several | - | - | -
Ornithine diffusion extracellular to periplasm | Ornithine [extracellular space] ⇌ Ornithine [periplasm] | several | - | - | -
putrescine excretion (cytosol to extracellular), periplasmatic | Putrescine [cytosol] → Putrescine [periplasm] | several | - | - | -
Putrescine-ABC transport, periplasmatic | ATP [cytosol] + H2O [cytosol] + Putrescine [periplasm] → ADP [cytosol] + H+ [cytosol] + phosphate [cytosol] + Putrescine [cytosol] | several | 3.6.3.31 | - | -
putrescine transport in via proton symport, periplasmatic | H+ [periplasm] + Putrescine [periplasm] → H+ [cytosol] + Putrescine [cytosol] | several | - | - | -
Putrescine diffusion extracellular to periplasm | Putrescine [extracellular space] ⇌ Putrescine [periplasm] | several | - | - | -
L-asparagine diffusion extracellular to periplasm | L-asparagine [extracellular space] ⇌ L-asparagine [periplasm] | several | - | - | -
L-asparagine reversible transport via proton symport, periplasmatic | L-asparagine [periplasm] + H+ [periplasm] ⇌ L-asparagine [cytosol] + H+ [cytosol] | several | - | - | -
L-aspartate diffusion extracellular to periplasm | L-aspartate [extracellular space] ⇌ L-aspartate [periplasm] | several | - | - | -
L-aspartate transport via ABC system, periplasmatic | L-aspartate [periplasm] + ATP [cytosol] + H2O [cytosol] → ADP [cytosol] + L-aspartate [cytosol] + H+ [cytosol] + phosphate [cytosol] | several | 3.6.3.21 | - | -
Aspartate transport via proton symport (2 H) irreversible, periplasmatic | L-aspartate [periplasm] + 2 H+ [periplasm] → L-aspartate [cytosol] + 2 H+ [cytosol] | several | - | - | -
L-asparate transport via proton symport (3 H), periplasmatic | L-aspartate [periplasm] + 3 H+ [periplasm] → L-aspartate [cytosol] + 3 H+ [cytosol] | several | - | - | -
beta-glucuronidase reaction product export atorvastatin-acid, periplasmatic | atorvastatin-acid [cytosol] → atorvastatin-acid [periplasm] | several | - | - | -
atorvastatin-acid diffusion extracellular to periplasm | atorvastatin-acid [extracellular space] ⇌ atorvastatin-acid [periplasm] | several | - | - | -
atorvastatin-acyl-glucuronide / G2 diffusion extracellular to periplasm | atorvastatin-acyl-glucuronide / G2 [extracellular space] ⇌ atorvastatin-acyl-glucuronide / G2 [periplasm] | several | - | - | -
Glucuronate transport in via proton symport atorvastatin-acyl-glucuronide / G2, periplasmatic | atorvastatin-acyl-glucuronide / G2 [periplasm] + H+ [periplasm] → atorvastatin-acyl-glucuronide / G2 [cytosol] + H+ [cytosol] | several | - | - | -
atorvastatin-ether-glucuronide -G1 diffusion extracellular to periplasm | atorvastatin-ether-glucuronide -G1 [extracellular space] ⇌ atorvastatin-ether-glucuronide -G1 [periplasm] | several | - | - | -
Glucuronate transport in via proton symport atorvastatin-ether-glucuronide -G1, periplasmatic | atorvastatin-ether-glucuronide -G1 [periplasm] + H+ [periplasm] → atorvastatin-ether-glucuronide -G1 [cytosol] + H+ [cytosol] | several | - | - | -
atorvastatin-lactone-ether-glucuronide / G3 diffusion extracellular to periplasm | atorvastatin-lactone-ether-glucuronide / G3 [extracellular space] ⇌ atorvastatin-lactone-ether-glucuronide / G3 [periplasm] | several | - | - | -
Glucuronate transport in via proton symport atorvastatin-lactone-ether-glucuronide / G3, periplasmatic | atorvastatin-lactone-ether-glucuronide / G3 [periplasm] + H+ [periplasm] → atorvastatin-lactone-ether-glucuronide / G3 [cytosol] + H+ [cytosol] | several | - | - | -
beta-glucuronidase reaction product export atorvastatin-lactone, periplasmatic | atorvastatin-lactone [cytosol] → atorvastatin-lactone [periplasm] | several | - | - | -
atorvastatin-lactone diffusion extracellular to periplasm | atorvastatin-lactone [extracellular space] ⇌ atorvastatin-lactone [periplasm] | several | - | - | -
Bis-(P-Hydroxy-Phenyl)-Pyridyl-2-Methane Glucuronide diffusion extracellular to periplasm | Bis-(P-Hydroxy-Phenyl)-Pyridyl-2-Methane Glucuronide [extracellular space] ⇌ Bis-(P-Hydroxy-Phenyl)-Pyridyl-2-Methane Glucuronide [periplasm] | several | - | - | -
Glucuronate transport in via proton symport Bis-(P-Hydroxy-Phenyl)-Pyridyl-2-Methane Glucuronide, periplasmatic | Bis-(P-Hydroxy-Phenyl)-Pyridyl-2-Methane Glucuronide [periplasm] + H+ [periplasm] → Bis-(P-Hydroxy-Phenyl)-Pyridyl-2-Methane Glucuronide [cytosol] + H+ [cytosol] | several | - | - | -
beta-glucuronidase reaction product export (Bis-(P-Hydroxyphenyl)-Pyridyl-2-Methane, periplasmatic | (Bis-(P-Hydroxyphenyl)-Pyridyl-2-Methane [cytosol] → (Bis-(P-Hydroxyphenyl)-Pyridyl-2-Methane [periplasm] | several | - | - | -
(Bis-(P-Hydroxyphenyl)-Pyridyl-2-Methane diffusion extracellular to periplasm | (Bis-(P-Hydroxyphenyl)-Pyridyl-2-Methane [extracellular space] ⇌ (Bis-(P-Hydroxyphenyl)-Pyridyl-2-Methane [periplasm] | several | - | - | -
beta-glucuronidase reaction product export BILR 355, periplasmatic | BILR 355 [cytosol] → BILR 355 [periplasm] | several | - | - | -
BILR 355 diffusion extracellular to periplasm | BILR 355 [extracellular space] ⇌ BILR 355 [periplasm] | several | - | - | -
BILR M10 diffusion extracellular to periplasm | BILR M10 [extracellular space] ⇌ BILR M10 [periplasm] | several | - | - | -
Glucuronate transport in via proton symport BILR M10, periplasmatic | BILR M10 [periplasm] + H+ [periplasm] → BILR M10 [cytosol] + H+ [cytosol] | several | - | - | -
BILR M12 diffusion extracellular to periplasm | BILR M12 [extracellular space] ⇌ BILR M12 [periplasm] | several | - | - | -
Glucuronate transport in via proton symport BILR M12, periplasmatic | BILR M12 [periplasm] + H+ [periplasm] → BILR M12 [cytosol] + H+ [cytosol] | several | - | - | -
beta-glucuronidase reaction product export BILR M14, periplasmatic | BILR M14 [cytosol] → BILR M14 [periplasm] | several | - | - | -
BILR M14 diffusion extracellular to periplasm | BILR M14 [extracellular space] ⇌ BILR M14 [periplasm] | several | - | - | -
BILR M15 diffusion extracellular to periplasm | BILR M15 [extracellular space] ⇌ BILR M15 [periplasm] | several | - | - | -
Glucuronate transport in via proton symport BILR M15, periplasmatic | BILR M15 [periplasm] + H+ [periplasm] → BILR M15 [cytosol] + H+ [cytosol] | several | - | - | -
BILR M16 diffusion extracellular to periplasm | BILR M16 [extracellular space] ⇌ BILR M16 [periplasm] | several | - | - | -
Glucuronate transport in via proton symport BILR M16, periplasmatic | BILR M16 [periplasm] + H+ [periplasm] → BILR M16 [cytosol] + H+ [cytosol] | several | - | - | -
beta-glucuronidase reaction product export BILR M7, periplasmatic | BILR M7 [cytosol] → BILR M7 [periplasm] | several | - | - | -
BILR M7 diffusion extracellular to periplasm | BILR M7 [extracellular space] ⇌ BILR M7 [periplasm] | several | - | - | -
Bosentan Glucuronide diffusion extracellular to periplasm | Bosentan Glucuronide [extracellular space] ⇌ Bosentan Glucuronide [periplasm] | several | - | - | -
Glucuronate transport in via proton symport Bosentan Glucuronide, periplasmatic | Bosentan Glucuronide [periplasm] + H+ [periplasm] → Bosentan Glucuronide [cytosol] + H+ [cytosol] | several | - | - | -
beta-glucuronidase reaction product export Bosentan, periplasmatic | Bosentan [cytosol] → Bosentan [periplasm] | several | - | - | -
Bosentan diffusion extracellular to periplasm | Bosentan [extracellular space] ⇌ Bosentan [periplasm] | several | - | - | -
Biotin diffusion extracellular to periplasm | Biotin [extracellular space] ⇌ Biotin [periplasm] | several | - | - | -
Biotin uptake via permease (reversible), periplasmatic | Biotin [periplasm] ⇌ Biotin [cytosol] | several | - | - | -
butanesulfonate diffusion extracellular to periplasm | butanesulfonate [extracellular space] ⇌ butanesulfonate [periplasm] | several | - | - | -
butanesulfonate transport via ABC system, periplasmatic | ATP [cytosol] + butanesulfonate [periplasm] + H2O [cytosol] → ADP [cytosol] + butanesulfonate [cytosol] + H+ [cytosol] + phosphate [cytosol] | several | - | - | -
butyrate diffusion extracellular to periplasm | Butyrate [extracellular space] ⇌ Butyrate [periplasm] | several | - | - | -
Butyrate Transport via Proton Symport, Reversible, periplasmatic | Butyrate [periplasm] + H+ [periplasm] ⇌ Butyrate [cytosol] + H+ [cytosol] | several | - | - | -
Benzamide transport via proton symport, periplasm | Benzamide [periplasm] + H+ [periplasm] ⇌ Benzamide [cytosol] + H+ [cytosol] | several | - | - | -
Benzoic Acid Glucuronide diffusion extracellular to periplasm | Benzoic Acid Glucuronide [extracellular space] ⇌ Benzoic Acid Glucuronide [periplasm] | several | - | - | -
Glucuronate transport in via proton symport Benzoic Acid Glucuronide, periplasmatic | Benzoic Acid Glucuronide [periplasm] + H+ [periplasm] → Benzoic Acid Glucuronide [cytosol] + H+ [cytosol] | several | - | - | -
beta-glucuronidase reaction product export Benzoate, periplasmatic | benzoate [cytosol] → benzoate [periplasm] | several | - | - | -
benzoate diffusion extracellular to periplasm | benzoate [extracellular space] ⇌ benzoate [periplasm] | several | - | - | -
chenodeoxycholate diffusion extracellular to periplasm | chenodeoxycholate [extracellular space] ⇌ chenodeoxycholate [periplasm] | several | - | - | -
Bile acid transport, chenodeoxycholate, periplasmatic | chenodeoxycholate [periplasm] + H+ [periplasm] ⇌ chenodeoxycholate [cytosol] + H+ [cytosol] | several | - | - | -
calcium(2+) diffusion extracellular to periplasm | calcium(2+) [extracellular space] ⇌ calcium(2+) [periplasm] | several | 3.6.3.8 | - | -
Calcium transport via proton antiport, irreversible, periplasmatic | calcium(2+) [periplasm] + H+ [cytosol] → calcium(2+) [cytosol] + H+ [periplasm] | several | - | - | -
S-carboxy ibuprofen glucuronide diffusion extracellular to periplasm | S-carboxy ibuprofen glucuronide [extracellular space] ⇌ S-carboxy ibuprofen glucuronide [periplasm] | several | - | - | -
Glucuronate transport in via proton symport (in),S-carboxy ibuprofen glucuronide, periplasmatic | S-carboxy ibuprofen glucuronide [periplasm] + H+ [periplasm] → S-carboxy ibuprofen glucuronide [cytosol] + H+ [cytosol] | several | - | - | -
beta-glucuronidase reaction product export,S-carboxy ibuprofen, periplasmatic | S-carboxy ibuprofen [cytosol] → S-carboxy ibuprofen [periplasm] | several | - | - | -
S-carboxy ibuprofen diffusion extracellular to periplasm | S-carboxy ibuprofen [extracellular space] ⇌ S-carboxy ibuprofen [periplasm] | several | - | - | -
Cob(I)alamin diffusion extracellular to periplasm | Cob(I)alamin [extracellular space] ⇌ Cob(I)alamin [periplasm] | several | - | - | -
Cob(1)alamin transport via ABC system, periplasmatic | ATP [cytosol] + Cob(I)alamin [periplasm] + H2O [cytosol] → ADP [cytosol] + Cob(I)alamin [cytosol] + H+ [cytosol] + phosphate [cytosol] | several | 3.6.3.33 | - | -
Cobalamin secretion, periplasmatic | Cob(I)alamin [cytosol] → Cob(I)alamin [periplasm] | several | - | - | -
Cob(II)alamin diffusion extracellular to periplasm | Cob(II)alamin [extracellular space] ⇌ Cob(II)alamin [periplasm] | several | - | - | -
Cob(II)alamin transport via ABC system, periplasmatic | ATP [cytosol] + Cob(II)alamin [periplasm] + H2O [cytosol] → ADP [cytosol] + Cob(II)alamin [cytosol] + H+ [cytosol] + phosphate [cytosol] | several | - | - | -
Carbamazepine Glucuronide diffusion extracellular to periplasm | Carbamazepine Glucuronide [extracellular space] ⇌ Carbamazepine Glucuronide [periplasm] | several | - | - | -
Glucuronate transport in via proton symport Carbamazepine Glucuronide, periplasmatic | Carbamazepine Glucuronide [periplasm] + H+ [periplasm] → Carbamazepine Glucuronide [cytosol] + H+ [cytosol] | several | - | - | -
beta-glucuronidase reaction product export Carbamazepine, periplasmatic | Carbamazepine [cytosol] → Carbamazepine [periplasm] | several | - | - | -
Carbamazepine diffusion extracellular to periplasm | Carbamazepine [extracellular space] ⇌ Carbamazepine [periplasm] | several | - | - | -
cadmium transport out via ABC system, periplasmatic | ATP [cytosol] + Cadmium [cytosol] + H2O [cytosol] → ADP [cytosol] + Cadmium [periplasm] + H+ [cytosol] + phosphate [cytosol] | several | - | - | -
Cadmium diffusion extracellular to periplasm | Cadmium [extracellular space] ⇌ Cadmium [periplasm] | several | - | - | -
CD6168 Glucuronide diffusion extracellular to periplasm | CD6168 Glucuronide [extracellular space] ⇌ CD6168 Glucuronide [periplasm] | several | - | - | -
Glucuronate transport in via proton symport CD6168 Glucuronide, periplasmatic | CD6168 Glucuronide [periplasm] + H+ [periplasm] → CD6168 Glucuronide [cytosol] + H+ [cytosol] | several | - | - | -
beta-glucuronidase reaction product export CD6168, periplasmatic | CD6168 [cytosol] → CD6168 [periplasm] | several | - | - | -
CD6168 diffusion extracellular to periplasm | CD6168 [extracellular space] ⇌ CD6168 [periplasm] | several | - | - | -
L-cysteinylglycine diffusion extracellular to periplasm | L-cysteinylglycine [extracellular space] ⇌ L-cysteinylglycine [periplasm] | several | - | - | -
L-cysteinylglycine transport via ABC system, periplasmatic | ATP [cytosol] + L-cysteinylglycine [periplasm] + H2O [cytosol] → ADP [cytosol] + L-cysteinylglycine [cytosol] + H+ [cytosol] + phosphate [cytosol] | several | - | - | -
Chloramphenicol 3-Glucuronide diffusion extracellular to periplasm | Chloramphenicol 3-Glucuronide [extracellular space] ⇌ Chloramphenicol 3-Glucuronide [periplasm] | several | - | - | -
Glucuronate transport in via proton symport Chloramphenicol 3-Glucuronide, periplasmatic | Chloramphenicol 3-Glucuronide [periplasm] + H+ [periplasm] → Chloramphenicol 3-Glucuronide [cytosol] + H+ [cytosol] | several | - | - | -
beta-glucuronidase reaction product export Chloramphenicol, periplasmatic | Chloramphenicol [cytosol] → Chloramphenicol [periplasm] | several | - | - | -
Chloramphenicol diffusion extracellular to periplasm | Chloramphenicol [extracellular space] ⇌ Chloramphenicol [periplasm] | several | - | - | -
Cholate diffusion extracellular to periplasm | Cholate [extracellular space] ⇌ Cholate [periplasm] | several | - | - | -
Bile acid transport, cholate, periplasmatic | Cholate [periplasm] + H+ [periplasm] ⇌ Cholate [cytosol] + H+ [cytosol] | several | - | - | -
Choline diffusion extracellular to periplasm | Choline [extracellular space] ⇌ Choline [periplasm] | several | - | - | -
choline transport via proton symport, reversible, periplasmatic | Choline [periplasm] + H+ [periplasm] ⇌ Choline [cytosol] + H+ [cytosol] | several | - | - | -
Citrate diffusion extracellular to periplasm | Citrate [extracellular space] ⇌ Citrate [periplasm] | several | - | - | -
citrate transport in via proton symport, periplasmatic | Citrate [periplasm] + H+ [periplasm] → Citrate [cytosol] + H+ [cytosol] | several | - | - | -
Citrate transport via succinate antiport, periplasmatic | Citrate [periplasm] + Succinate [cytosol] ⇌ Citrate [cytosol] + Succinate [periplasm] | several | - | - | -
succinate transport via proton symport (2 H), periplasmatic | 2 H+ [periplasm] + Succinate [periplasm] → 2 H+ [cytosol] + Succinate [cytosol] | several | - | - | -
Succinate transport via diffusion, periplasmatic | Succinate [cytosol] ⇌ Succinate [periplasm] | several | - | - | -
Succintate transport via proton symport (3 H), periplasmatic | 3 H+ [periplasm] + Succinate [periplasm] → 3 H+ [cytosol] + Succinate [cytosol] | several | - | - | -
Succinate diffusion extracellular to periplasm | Succinate [extracellular space] ⇌ Succinate [periplasm] | several | - | - | -
iron (III) dicitrate transport via ABC system, periplasmatic | ATP [cytosol] + 2 Citrate [periplasm] + Fe3+ [periplasm] + H2O [cytosol] → ADP [cytosol] + 2 Citrate [cytosol] + Fe3+ [cytosol] + H+ [cytosol] + phosphate [cytosol] | several | - | - | -
Carboxycelecoxib Glucuronide diffusion extracellular to periplasm | Carboxycelecoxib Glucuronide [extracellular space] ⇌ Carboxycelecoxib Glucuronide [periplasm] | several | - | - | -
Glucuronate transport in via proton symport Carboxycelecoxib Glucuronide, periplasmatic | Carboxycelecoxib Glucuronide [periplasm] + H+ [periplasm] → Carboxycelecoxib Glucuronide [cytosol] + H+ [cytosol] | several | - | - | -
beta-glucuronidase reaction product export Carboxycelecoxib, periplasmatic | Carboxycelecoxib [cytosol] → Carboxycelecoxib [periplasm] | several | - | - | -
Carboxycelecoxib diffusion extracellular to periplasm | Carboxycelecoxib [extracellular space] ⇌ Carboxycelecoxib [periplasm] | several | - | - | -
Celecoxib Glucuronide diffusion extracellular to periplasm | Celecoxib Glucuronide [extracellular space] ⇌ Celecoxib Glucuronide [periplasm] | several | - | - | -
Glucuronate transport in via proton symport Celecoxib Glucuronide, periplasmatic | Celecoxib Glucuronide [periplasm] + H+ [periplasm] → Celecoxib Glucuronide [cytosol] + H+ [cytosol] | several | - | - | -
beta-glucuronidase reaction product export Celecoxib, periplasmatic | Celecoxib [cytosol] → Celecoxib [periplasm] | several | - | - | -
Celecoxib diffusion extracellular to periplasm | Celecoxib [extracellular space] ⇌ Celecoxib [periplasm] | several | - | - | -
beta-glucuronidase reaction product export Clopidogrel Carboxylic Acid, periplasmatic | Clopidogrel Carboxylic Acid [cytosol] → Clopidogrel Carboxylic Acid [periplasm] | several | - | - | -
Clopidogrel Carboxylic Acid diffusion extracellular to periplasm | Clopidogrel Carboxylic Acid [extracellular space] ⇌ Clopidogrel Carboxylic Acid [periplasm] | several | - | - | -
Clopidogrel Acyl-Beta-D-Glucuronide diffusion extracellular to periplasm | Clopidogrel Acyl-Beta-D-Glucuronide [extracellular space] ⇌ Clopidogrel Acyl-Beta-D-Glucuronide [periplasm] | several | - | - | -
Glucuronate transport in via proton symport Clopidogrel Acyl-Beta-D-Glucuronide, periplasmatic | Clopidogrel Acyl-Beta-D-Glucuronide [periplasm] + H+ [periplasm] → Clopidogrel Acyl-Beta-D-Glucuronide [cytosol] + H+ [cytosol] | several | - | - | -
Chloride diffusion extracellular to periplasm | Chloride [extracellular space] ⇌ Chloride [periplasm] | several | - | - | -
Major Facilitator(MFS) TCDB:2.A.1.14.6, periplasmatic | Chloride [periplasm] ⇌ Chloride [cytosol] | several | - | - | -
carbon dioxide diffusion extracellular to periplasm | CO2 [extracellular space] ⇌ CO2 [periplasm] | several | - | - | -
CO2 Transporter via Diffusion, periplasmatic | CO2 [periplasm] ⇌ CO2 [cytosol] | several | - | - | -
Co2+ diffusion extracellular to periplasm | Co2+ [extracellular space] ⇌ Co2+ [periplasm] | several | - | - | -
cobalt transport in/out via permease (no H+), periplasmatic | Co2+ [cytosol] ⇌ Co2+ [periplasm] | several | - | - | -
L-Carnitine diffusion extracellular to periplasm | L-Carnitine [extracellular space] ⇌ L-Carnitine [periplasm] | several | - | - | -
Carnitine/butyrobetaine antiporter, periplasmatic | L-Carnitine [periplasm] + gamma-butyrobetaine [cytosol] ⇌ L-Carnitine [cytosol] + gamma-butyrobetaine [periplasm] | several | - | - | -
gamma-butyrobetaine diffusion extracellular to periplasm | gamma-butyrobetaine [extracellular space] ⇌ gamma-butyrobetaine [periplasm] | several | - | - | -
beta-glucuronidase reaction product export cerivastatin-M1, periplasmatic | cerivastatin-M1 [cytosol] → cerivastatin-M1 [periplasm] | several | - | - | -
cerivastatin-M1 diffusion extracellular to periplasm | cerivastatin-M1 [extracellular space] ⇌ cerivastatin-M1 [periplasm] | several | - | - | -
beta-glucuronidase reaction product export cerivastatin-M23, periplasmatic | cerivastatin-M23 [cytosol] → cerivastatin-M23 [periplasm] | several | - | - | -
cerivastatin-M23 diffusion extracellular to periplasm | cerivastatin-M23 [extracellular space] ⇌ cerivastatin-M23 [periplasm] | several | - | - | -
cytosine diffusion extracellular to periplasm | cytosine [extracellular space] ⇌ cytosine [periplasm] | several | - | - | -
cytosine transport in via proton symport, periplasmatic | cytosine [periplasm] + H+ [periplasm] → cytosine [cytosol] + H+ [cytosol] | several | - | - | -
crotonobetaine diffusion extracellular to periplasm | crotonobetaine [extracellular space] ⇌ crotonobetaine [periplasm] | several | - | - | -
Crotonobetaine transport, periplasmatic | crotonobetaine [cytosol] → crotonobetaine [periplasm] | several | - | - | -
Cu2+ diffusion extracellular to periplasm | Cu2+ [extracellular space] ⇌ Cu2+ [periplasm] | several | - | - | -
Copper transport via ABC system, periplasmatic | ATP [cytosol] + Cu2+ [periplasm] + H2O [cytosol] → ADP [cytosol] + Cu2+ [cytosol] + H+ [cytosol] + phosphate [cytosol] | several | - | - | -
Copper export via ATPase, periplasmatic | ATP [cytosol] + Cu2+ [cytosol] + H2O [cytosol] → ADP [cytosol] + Cu2+ [periplasm] + H+ [cytosol] + phosphate [cytosol] | several | - | - | -

Subsystem: Transport, periplasmatic